Biosynthesis of amino acids - Lepeophtheirus salmonis (salmon louse)
KEGG pathway lsm01230
Organism: Lepeophtheirus salmonis (salmon louse) (Eukaryotes > Animals > other Arthropods > Crustaceans)
Projected from a reference pathway through KEGG orthologs, so not all of it need apply to this organism.
Class: Pathway map

Glycolysis, core module involving three-carbon compounds (module M00002, complete in this genome):
1. Glycerone phosphate <=> D-Glyceraldehyde 3-phosphate. D-Glyceraldehyde 3-phosphate <=> Glycerone phosphate (R01015, EC 5.3.1.1). Catalysed by triosephosphate isomerase (TIM): Tpi (121115755).
2. D-Glyceraldehyde 3-phosphate <=> 3-Phospho-D-glyceroyl phosphate. D-Glyceraldehyde 3-phosphate + Orthophosphate + NAD+ <=> 3-Phospho-D-glyceroyl phosphate + NADH + H+ (R01061, EC 1.2.1.12). Catalysed by glyceraldehyde 3-phosphate dehydrogenase (phosphorylating): 121116567, 121125960, 121130959.
3. 3-Phospho-D-glyceroyl phosphate <=> 3-Phospho-D-glycerate. ATP + 3-Phospho-D-glycerate <=> ADP + 3-Phospho-D-glyceroyl phosphate (R01512, EC 2.7.2.3). Catalysed by phosphoglycerate kinase: Pgk (121129006), 121130810.
4. 3-Phospho-D-glycerate <=> 2-Phospho-D-glycerate. 2-Phospho-D-glycerate <=> 3-Phospho-D-glycerate (R01518, EC 5.4.2.11). Catalysed by 2,3-bisphosphoglycerate-dependent phosphoglycerate mutase: Pglym78 (121117370).
5. 2-Phospho-D-glycerate <=> Phosphoenolpyruvate. 2-Phospho-D-glycerate <=> Phosphoenolpyruvate + H2O (R00658, EC 4.2.1.11). Catalysed by enolase 1/2/3: Eno (121117855).
6. Phosphoenolpyruvate => Pyruvate. ATP + Pyruvate <=> ADP + Phosphoenolpyruvate (R00200, EC 2.7.1.40). Catalysed by pyruvate kinase: 121113897, 121115090, 121129056.

Pentose phosphate pathway, non-oxidative phase, fructose-6P => ribose-5P (module M00007, complete in this genome):
1. D-Fructose 6-phosphate + D-Glyceraldehyde 3-phosphate <=> D-Erythrose 4-phosphate + D-Xylulose 5-phosphate (R01067, EC 2.2.1.1). Catalysed by transketolase: 121119502.
2. D-Erythrose 4-phosphate + D-Fructose 6-phosphate <=> Sedoheptulose 7-phosphate + D-Glyceraldehyde 3-phosphate. Sedoheptulose 7-phosphate + D-Glyceraldehyde 3-phosphate <=> D-Erythrose 4-phosphate + D-Fructose 6-phosphate (R08575, EC 2.2.1.2). Catalysed by transaldolase: Taldo (121123756).
3. Sedoheptulose 7-phosphate + D-Glyceraldehyde 3-phosphate <=> D-Ribose 5-phosphate + D-Xylulose 5-phosphate (R01641, EC 2.2.1.1). Catalysed by transketolase: 121119502.
4. D-Xylulose 5-phosphate <=> D-Ribulose 5-phosphate. D-Ribulose 5-phosphate <=> D-Xylulose 5-phosphate (R01529, EC 5.1.3.1). Catalysed by ribulose-phosphate 3-epimerase: Rpe (121118256).
5. D-Ribulose 5-phosphate <=> D-Ribose 5-phosphate. D-Ribose 5-phosphate <=> D-Ribulose 5-phosphate (R01056, EC 5.3.1.6). Catalysed by ribose 5-phosphate isomerase A: Rpi (121123330).

Citrate cycle, first carbon oxidation, oxaloacetate => 2-oxoglutarate (module M00010, complete in this genome):
1. Oxaloacetate + Acetyl-CoA => Citrate. Citrate + CoA <=> Acetyl-CoA + H2O + Oxaloacetate (R00351, EC 2.3.3.1). Catalysed by citrate synthase: kdn (121127255).
2. Citrate => Isocitrate. Citrate <=> cis-Aconitate + H2O (R01325, EC 4.2.1.3). Catalysed by aconitate hydratase: 121116431, 121121680. Then: Isocitrate <=> cis-Aconitate + H2O (R01900, EC 4.2.1.3). Catalysed by aconitate hydratase: 121116431, 121121680. Alternatively: Citrate <=> Isocitrate (R01324, EC 4.2.1.3). Catalysed by aconitate hydratase: 121116431, 121121680.
3. Isocitrate => 2-Oxoglutarate. Isocitrate + NADP+ <=> Oxalosuccinate + NADPH + H+ (R01899, EC 1.1.1.42). Catalysed by isocitrate dehydrogenase: Idh (121122337), 121132306. Then: Oxalosuccinate <=> 2-Oxoglutarate + CO2 (R00268, EC 1.1.1.42). Catalysed by isocitrate dehydrogenase: Idh, 121132306. Alternatively: Isocitrate + NADP+ <=> 2-Oxoglutarate + CO2 + NADPH + H+ (R00267, EC 1.1.1.42). Catalysed by isocitrate dehydrogenase: Idh, 121132306. Alternatively: Isocitrate + NAD+ <=> 2-Oxoglutarate + CO2 + NADH + H+ (R00709, EC 1.1.1.41). Catalysed by isocitrate dehydrogenase (NAD+): Idh3a (121117983), Idh3g (121124232), 121124587, 121124899.

Proline biosynthesis, glutamate => proline (module M00015, complete in this genome):
1. L-Glutamate => L-Glutamyl 5-phosphate. ATP + L-Glutamate <=> ADP + L-Glutamyl 5-phosphate (R00239, EC 2.7.2.11). Catalysed by delta-1-pyrroline-5-carboxylate synthetase: P5CS (121123890).
2. L-Glutamyl 5-phosphate => L-Glutamate 5-semialdehyde. L-Glutamate 5-semialdehyde + Orthophosphate + NADP+ <=> L-Glutamyl 5-phosphate + NADPH + H+ (R03313, EC 1.2.1.41). Catalysed by delta-1-pyrroline-5-carboxylate synthetase: P5CS.
3. L-Glutamate 5-semialdehyde => (S)-1-Pyrroline-5-carboxylate. L-Glutamate 5-semialdehyde <=> (S)-1-Pyrroline-5-carboxylate + H2O (R03314). Non-enzymatic.
4. (S)-1-Pyrroline-5-carboxylate => L-Proline. L-Proline + NADP+ <=> (S)-1-Pyrroline-5-carboxylate + NADPH + H+ (R01251, EC 1.5.1.2). Catalysed by pyrroline-5-carboxylate reductase: 121115083, 121116544, 121129305.

Cysteine biosynthesis, homocysteine + serine => cysteine (module M00338, complete in this genome):
1. L-Serine + L-Homocysteine => L-Cystathionine. L-Serine + L-Homocysteine <=> L-Cystathionine + H2O (R01290, EC 4.2.1.22). Catalysed by cystathionine beta-synthase: 121118231.
2. L-Cystathionine => L-Cysteine. L-Cystathionine + H2O <=> L-Cysteine + Ammonia + 2-Oxobutanoate (R01001, EC 4.4.1.1). Catalysed by cystathionine gamma-lyase: Cth (121116940).

Formaldehyde assimilation, ribulose monophosphate pathway (module M00345, partly present):
1. D-Ribulose 5-phosphate + Formaldehyde <=> D-arabino-Hex-3-ulose 6-phosphate. Reaction R05338. No gene is listed for this step.
2. D-arabino-Hex-3-ulose 6-phosphate <=> D-Fructose 6-phosphate. Reaction R05339. No gene is listed for this step.
3. D-Fructose 6-phosphate <=> D-Fructose 1,6-bisphosphate. ATP + D-Fructose 6-phosphate <=> ADP + D-Fructose 1,6-bisphosphate (R00756, EC 2.7.1.11). Catalysed by 6-phosphofructokinase 1: Pfk (121122451).
4. D-Fructose 1,6-bisphosphate <=> D-Glyceraldehyde 3-phosphate. D-Fructose 1,6-bisphosphate <=> Glycerone phosphate + D-Glyceraldehyde 3-phosphate (R01068, EC 4.1.2.13). Catalysed by fructose-bisphosphate aldolase, class I: 121113592; fructose-bisphosphate aldolase, class II: 121122444.

Further reactions:
* 3-Methyl-2-oxobutanoic acid <=> L-Valine. L-Valine + 2-Oxoglutarate <=> 3-Methyl-2-oxobutanoic acid + L-Glutamate (R01214, EC 2.6.1.42). Catalysed by branched-chain amino acid aminotransferase: Bcat (121127213).
* (S)-3-Methyl-2-oxopentanoic acid <=> L-Isoleucine. L-Isoleucine + 2-Oxoglutarate <=> (S)-3-Methyl-2-oxopentanoic acid + L-Glutamate (R02199, EC 2.6.1.42). Catalysed by branched-chain amino acid aminotransferase: Bcat.
* L-Methionine => S-Adenosyl-L-methionine. Orthophosphate + Diphosphate + S-Adenosyl-L-methionine <=> ATP + L-Methionine + H2O (R00177, EC 2.5.1.6). Catalysed by S-adenosylmethionine synthetase: 121121701, Sam-S (121126623).
* N-Acetylornithine => L-Ornithine. N-Acetylornithine + H2O <=> Acetate + L-Ornithine (R00669, EC 3.5.1.14). Catalysed by aminoacylase: 121117383.
* L-Arginine => L-Ornithine + Urea. L-Arginine + H2O <=> L-Ornithine + Urea (R00551, EC 3.5.3.1). Catalysed by arginase: 121129224.
* Phenylpyruvate => L-Phenylalanine. L-Phenylalanine + 2-Oxoglutarate <=> Phenylpyruvate + L-Glutamate (R00694, EC 2.6.1.1). Catalysed by aspartate aminotransferase, cytoplasmic: 121115312, 121118141; aspartate aminotransferase, mitochondrial: 121117424.
* 3-(4-Hydroxyphenyl)pyruvate => L-Tyrosine. L-Tyrosine + 2-Oxoglutarate <=> 3-(4-Hydroxyphenyl)pyruvate + L-Glutamate (R00734, EC 2.6.1.1). Catalysed by aspartate aminotransferase, cytoplasmic: 121115312, 121118141; aspartate aminotransferase, mitochondrial: 121117424.
* D-Ribose 5-phosphate => 5-Phospho-alpha-D-ribose 1-diphosphate. ATP + D-Ribose 5-phosphate <=> AMP + 5-Phospho-alpha-D-ribose 1-diphosphate (R01049, EC 2.7.6.1). Catalysed by ribose-phosphate pyrophosphokinase: 121119917, 121132574.
* Pyruvate => Oxaloacetate. ATP + Pyruvate + HCO3- <=> ADP + Orthophosphate + Oxaloacetate (R00344, EC 6.4.1.1). Catalysed by pyruvate carboxylase: PCB (121122201).
* L-Aspartate <=> Oxaloacetate. L-Aspartate + 2-Oxoglutarate <=> Oxaloacetate + L-Glutamate (R00355, EC 2.6.1.1). Catalysed by aspartate aminotransferase, cytoplasmic: 121115312, 121118141; aspartate aminotransferase, mitochondrial: 121117424.
* L-Aspartate => L-Asparagine. ATP + L-Aspartate + Ammonia <=> AMP + Diphosphate + L-Asparagine (R00483, EC 6.3.1.1). Catalysed by aspartate--ammonia ligase: 121130690.
* L-Glutamate => L-Glutamine. ATP + L-Glutamate + Ammonia <=> ADP + Orthophosphate + L-Glutamine (R00253, EC 6.3.1.2). Catalysed by glutamine synthetase: Gs2 (121125863).
* L-Threonine <=> Glycine. L-Threonine <=> Glycine + Acetaldehyde (R00751, EC 4.1.2.48). Catalysed by threonine aldolase: 121123708.
* Glycine <=> L-Serine. 5,10-Methylenetetrahydrofolate + Glycine + H2O <=> Tetrahydrofolate + L-Serine (R00945, EC 2.1.2.1). Catalysed by glycine hydroxymethyltransferase: 121121226, 121131735.
* 2-Oxoglutarate <=> L-Glutamate. L-Alanine + 2-Oxoglutarate <=> Pyruvate + L-Glutamate (R00258, EC 2.6.1.2). Catalysed by alanine transaminase: 121132313.
* (S)-1-Pyrroline-5-carboxylate => L-Proline. L-Proline + NAD+ <=> (S)-1-Pyrroline-5-carboxylate + NADH + H+ (R01248, EC 1.5.1.2). Catalysed by pyrroline-5-carboxylate reductase: 121115083, 121116544, 121129305.
* L-Phenylalanine => L-Tyrosine. Tetrahydrobiopterin + L-Phenylalanine + Oxygen <=> Dihydrobiopterin + L-Tyrosine + H2O (R01795, EC 1.14.16.1). Catalysed by phenylalanine-4-hydroxylase: Hn (121117443).
* L-Leucine <=> 4-Methyl-2-oxopentanoate. L-Leucine + 2-Oxoglutarate <=> 4-Methyl-2-oxopentanoate + L-Glutamate (R01090, EC 2.6.1.42). Catalysed by branched-chain amino acid aminotransferase: Bcat.

Other genes on the map:
* 121128450: LOW QUALITY PROTEIN: uncharacterized protein [K00264; EC 1.4.1.14]

Modules complete in this genome:
* Cysteine biosynthesis, homocysteine + serine => cysteine (M00338)
* Citrate cycle, first carbon oxidation, oxaloacetate => 2-oxoglutarate (M00010)
* Glycolysis, core module involving three-carbon compounds (M00002)
* PRPP biosynthesis, ribose-5P => PRPP (M00005)
* Pentose phosphate pathway, non-oxidative phase, fructose-6P => ribose-5P (M00007)
* Proline biosynthesis, glutamate => proline (M00015)
